# Cardiolipin Biosynthesis CL(18:0/18:1(11Z)/18:1(11Z)/22:5(7Z,10Z,13Z,16Z,19Z)) (SMP0078316, PW079332)

Organism: Bos taurus
Category: Metabolic

## Description
Cardiolipin (CL) is an important component of the inner mitochondrial membrane where it constitutes about 20% of the total lipid composition. It is essential for the optimal function of numerous enzymes that are involved in mitochondrial energy metabolism. (Wikipedia) Cardiolipin biosynthesis occurs mainly in the mitochondria, but there also exists an alternative synthesis route for CDP-diacylglycerol that takes place in the endoplasmic reticulum. This second route may supplement this pathway. All membrane-localized enzymes are coloured dark green in the image. First, dihydroxyacetone phosphate (or glycerone phosphate) from glycolysis is used by the cytosolic enzyme glycerol-3-phosphate dehydrogenase [NAD(+)] to synthesize sn-glycerol 3-phosphate. Second, the mitochondrial outer membrane enzyme glycerol-3-phosphate acyltransferase esterifies an acyl-group to the sn-1 position of sn-glycerol 3-phosphate to form 1-acyl-sn-glycerol 3-phosphate (lysophosphatidic acid or LPA). Third, the enzyme 1-acyl-sn-glycerol-3-phosphate acyltransferase converts LPA into phosphatidic acid (PA or 1,2-diacyl-sn-glycerol 3-phosphate) by esterifying an acyl-group to the sn-2 position of the glycerol backbone. PA is then transferred to the inner mitochondrial membrane to continue cardiolipin synthesis. Fourth, magnesium-dependent phosphatidate cytidylyltransferase catalyzes the conversion of PA into CDP-diacylglycerol. Fifth, CDP-diacylglycerol--glycerol-3-phosphate 3-phosphatidyltransferase synthesizes phosphatidylglycerophosphate (PGP). Sixth, phosphatidylglycerophosphatase and protein-tyrosine phosphatase dephosphorylates PGP to form phosphatidylglycerol (PG). Last, cardiolipin synthase catalyzes the synthesis of cardiolipin by transferring a phosphatidyl group from a second CDP-diacylglycerol to PG. It requires a divalent metal cation cofactor.

## Steps
1. NADH + Dihydroxyacetone phosphate + Hydrogen Ion => NAD + Glycerol 3-phosphate; catalysed by Glycerol-3-phosphate dehydrogenase [NAD(+)], cytoplasmic (GPD1)
2. Stearoyl-CoA + Glycerol 3-phosphate => Coenzyme A + LPA(18:0/0:0); catalysed by Dihydroxyacetone phosphate acyltransferase (GNPAT)
3. LPA(18:0/0:0) + cis-Vaccenoyl-CoA => Coenzyme A + PA(18:0/18:1(11Z)); catalysed by 1-acyl-sn-glycerol-3-phosphate acyltransferase delta (AGPAT4)
4. Transport: PA(18:0/18:1(11Z)) [Mitochondrial Outer Membrane] => PA(18:0/18:1(11Z)) [Mitochondrial Inner Membrane]
5. Cytidine triphosphate + PA(18:0/18:1(11Z)) => CDP-DG(18:0/18:1(11Z)) + Pyrophosphate; catalysed by Phosphatidate cytidylyltransferase 2 (CDS2); EC 2.7.7.41
6. CDP-DG(18:0/18:1(11Z)) + Glycerol 3-phosphate => Cytidine monophosphate + PGP(18:0/18:1(11Z)); catalysed by CDP-diacylglycerol--glycerol-3-phosphate 3-phosphatidyltransferase, mitochondrial (PGS1); EC 2.7.8.5
7. Water + PGP(18:0/18:1(11Z)) => PG(18:0/18:1(11Z)) + Phosphate; catalysed by Protein tyrosine phosphatase, mitochondrial 1 (PTPMT1)
8. PG(18:0/18:1(11Z)) + CDP-DG(18:1(11Z)/22:5(7Z,10Z,13Z,16Z,19Z)) => Cytidine monophosphate + CL(18:0/18:1(11Z)/18:1(11Z)/22:5(7Z,10Z,13Z,16Z,19Z)); catalysed by CRLS1 protein (CRLS1)

## Linked pathways
Glycolysis via Dihydroxyacetone phosphate

## Proteins
Glycerol-3-phosphate dehydrogenase [NAD(+)], cytoplasmic (GPD1, Q5EA88); Phosphatidate cytidylyltransferase 2 (CDS2, A0JNC1); Dihydroxyacetone phosphate acyltransferase (GNPAT, A4IF87); CDP-diacylglycerol--glycerol-3-phosphate 3-phosphatidyltransferase, mitochondrial (PGS1, Q2KJ28); CRLS1 protein (CRLS1, A5PJS7); Protein tyrosine phosphatase, mitochondrial 1 (PTPMT1, Q2NKZ7); 1-acyl-sn-glycerol-3-phosphate acyltransferase delta (AGPAT4, Q5E9R2)

## Metabolites
CDP-DG(18:0/18:1(11Z)); CDP-DG(18:1(11Z)/22:5(7Z,10Z,13Z,16Z,19Z)); CL(18:0/18:1(11Z)/18:1(11Z)/22:5(7Z,10Z,13Z,16Z,19Z)); Coenzyme A; Cytidine monophosphate; Cytidine triphosphate; Dihydroxyacetone phosphate; Glycerol 3-phosphate; Hydrogen Ion; LPA(18:0/0:0); NAD; NADH; PA(18:0/18:1(11Z)); PG(18:0/18:1(11Z)); PGP(18:0/18:1(11Z)); Phosphate; Pyrophosphate; Stearoyl-CoA; Water; cis-Vaccenoyl-CoA